Cardiolipin Biosynthesis CL(14:0/16:0/14:0/16:0) (SMP0008097, PW008955)

Organism: Saccharomyces cerevisiae
Category: Metabolite Pathway / Metabolic

Summary
The biosynthesis of cardiolipin (CL) begins in the endoplasmic reticulum. Glycerone phosphate interacts with an NADPH resulting in the release of NADP and glycerol 3-phosphate. Glycerol 3-phosphate reacts with glycerol-3-phosphate O-acyltransferase resulting in the release of 1-acyl-sn-glycerol 3-phosphate (lysophosphatidic acid or LysoPA). The resulting compound reacts with an acyl-CoA via lysophosphatidate acyltransferase, resulting in the release of a phosphatidic acid (PA or 1,2-diacyl-sn-glycerol 3-phosphate). Phosphatidic acid is transported to the mitochondrial outer membrane. Once in, it gets transported into the mitochondrial inner membrane. The phosphatidic acid reacts with cytidine triphosphate through a phosphatidate cytidyltransferase resulting in the release of a CDP-diacylglycerol (CDP-DG). The resulting compound reacts with a glycerol 3-phosphate through a CDP-diacylglycerol-glycerol-3-phosphate 3-phosphatidyltransferase resulting in the release of cytidine monophosphate and phosphatidylglycerophosphate (PGP). PGP reacts with phosphatidylglycerophosphatase GEP4 resulting in the release of phosphatidylglycerol (PG). PG reacts with a CDP-DG through a cardiolipin synthase resulting in the release of CL and cytidine monophosphate. Cardiolipin remodelling begins with the removal of an acyl chain to form 1-monolysocardiolipin (1-MLCL) via the lipase Cld1p. This is followed by the enzyme Taz1p transferring an acyl chain from a phospholipid (e.g. phosphatidylcholine) to reform cardiolipin.

Steps
1. Hydrogen Ion + Glycerone phosphate + NADPH => NADP + Glycerol 3-phosphate
2. (2E)-Hexadecenoyl-CoA + Glycerol 3-phosphate => Coenzyme A + 1-palmitoylglycerol 3-phosphate; enzyme: Glycerol-3-phosphate O-acyltransferase (GPT2, SCT1)
3. Palmityl-CoA + 1-palmitoylglycerol 3-phosphate => Coenzyme A + PA(14:0/16:0); enzyme: oleoyl-CoA: lysophosphatidate acyltransferase (LOA1, ALE1, TGL4, SLC1, TGL5)
4. Transport: PA(14:0/16:0) [Mitochondrial Outer Membrane] => PA(14:0/16:0) [Inner Membrane]; transporter: Ups1/Mdm35p heterodimer (UPS1, MDM35)
5. Transport: PA(14:0/16:0) [Endoplasmic Reticulum] => PA(14:0/16:0) [Mitochondrial Outer Membrane]; transporter: ERMES COMPLEX (MMM1, MDM12, MDM10, MDM34)
6. Cytidine triphosphate + Hydrogen Ion + PA(14:0/16:0) => CDP-DG(14:0/16:0) + Pyrophosphate; enzyme: Phosphatidate cytidylyltransferase (CDS1, TAM41); EC 2.7.7.41
7. CDP-DG(14:0/16:0) + Glycerol 3-phosphate => PGP(14:0/16:0) + Cytidine monophosphate + Hydrogen Ion; enzyme: CDP-diacylglycerol--glycerol-3-phosphate 3-phosphatidyltransferase (PGS1); EC 2.7.8.5
8. PGP(14:0/16:0) + Water => PG(14:0/16:0) + Phosphate; enzyme: Phosphatidylglycerophosphatase GEP4, mitochondrial (GEP4); EC 3.1.3.27
9. CDP-DG(14:0/16:0) + PG(14:0/16:0) => Cytidine monophosphate + Hydrogen Ion + CL(14:0/16:0/14:0/16:0); enzyme: Cardiolipin synthase (CMP-forming) (CRD1); EC 2.7.8.41
10. CL(14:0/16:0/14:0/16:0) => CL(14:0/16:0/14:0/16:0) (the change is not specified)
11. CL(14:0/16:0/14:0/16:0) => 1-MLCL(0:0/16:0/16:0/16:0); enzyme: lipase Cldp1 (CENPK1137D_3078)
12. 1-MLCL(0:0/16:0/16:0/16:0) => 2-MLCL(16:0/16:0/16:0/0:0)
13. 2-MLCL(16:0/16:0/16:0/0:0) => 2-MLCL(16:0/16:0/16:0/0:0) (the change is not specified)
14. 2-MLCL(16:0/16:0/16:0/0:0) => CL(14:0/16:0/14:0/16:0); enzyme: transacylase Taz1p (CENPK1137D_1833)

Proteins
Glycerol-3-phosphate O-acyltransferase 2 (GPT2, P36148); Glycerol-3-phosphate O-acyltransferase 1 (SCT1, P32784); acyl-CoA:lyso-phospholipid acyltransferase (ALE1, Q08548); Probable 1-acyl-sn-glycerol-3-phosphate acyltransferase (SLC1, P33333); Lipase 4 (TGL4, P36165); Lysophosphatidic acid:oleoyl-CoA acyltransferase 1 (LOA1, Q06508); Lipase 5 (TGL5, Q12043); CDP-diacylglycerol--glycerol-3-phosphate 3-phosphatidyltransferase (PGS1, P25578); Phosphatidate cytidylyltransferase, mitochondrial (TAM41, P53230); Phosphatidylglycerophosphatase GEP4, mitochondrial (GEP4, P38812); Protein UPS1, mitochondrial (UPS1, Q05776); Mitochondrial distribution and morphology protein 34 (MDM34, P53083); Phosphatidate cytidylyltransferase (CDS1, P38221); Mitochondrial distribution and morphology protein 35 (MDM35, O60200); Maintenance of mitochondrial morphology protein 1 (MMM1, P41800); Mitochondrial distribution and morphology protein 10 (MDM10, P18409); Mitochondrial distribution and morphology protein 12 (MDM12, Q92328); Cardiolipin synthase (CMP-forming) (CRD1, Q07560); lipase Cldp1 (CENPK1137D_3078, N1P9W4); transacylase Taz1p (CENPK1137D_1833, N1NWI7)

Metabolites
(2E)-Hexadecenoyl-CoA; 1-MLCL(0:0/16:0/16:0/16:0); 1-palmitoylglycerol 3-phosphate; 2-MLCL(16:0/16:0/16:0/0:0); CDP-DG(14:0/16:0); CL(14:0/16:0/14:0/16:0); Coenzyme A; Cytidine monophosphate; Cytidine triphosphate; Glycerol 3-phosphate; Glycerone phosphate; Hydrogen Ion; NADP; NADPH; PA(14:0/16:0); PG(14:0/16:0); PGP(14:0/16:0); Palmityl-CoA; Phosphate; Pyrophosphate; Water

References
PMID 8196651, PMID 7961476, PMID 15210723, PMID 7476212, PMID 8789261, PMID 9169874, PMID 11544256, PMID 8196765, PMID 24374639, PMID 7608137, PMID 1332308, PMID 8972579, PMID 8203164